AGORA2 Staphylococcus aureus A8115: Alanine and aspartate metabolism
Organism: Staphylococcus aureus A8115
8 reactions and 9 genes.

reaction | equation | compartment | EC | gene rule | PMID
ALAD_L: L-alanine dehydrogenase | L-alanine + H2O + NAD+ -> H+ + NADH + Ammonium + Pyruvate | cytosol | 1.4.1.1 | 553573.3.1538.peg or 553573.3.2641.peg | -
ALAR: Alanine Racemase | L-alanine <-> D-alanine | cytosol | 5.1.1.1 | 553573.3.204.peg | -
ALAALA: D-alanine--D-alanine ligase (EC 6.3.2.4) | 2 D-alanine + ATP -> ADP + D-Alanyl-D-alanine + H+ + phosphate | cytosol | 6.3.2.4 | - | -
ARGSL: Argininosuccinate Lyase | N(omega)-(L-Arginino)succinate <-> L-arginine + Fumarate | cytosol | 4.3.2.1 | 553573.3.1263_25.peg or 553573.3.293_26.peg | -
ARGSS: Argininosuccinate Synthase | L-aspartate + ATP + L-citrulline -> AMP + N(omega)-(L-Arginino)succinate + H+ + Diphosphate | cytosol | 6.3.4.5 | 553573.3.292_23.peg | -
ASNS1: Asparagine Synthase (Glutamine-Hydrolysing) | L-aspartate + ATP + L-glutamine + H2O -> AMP + L-asparagine + L-glutamate + H+ + Diphosphate | cytosol | 6.3.5.4 | - | -
r0127: L-Asparagine Amidohydrolase / Cyanoamino Acid Metabolism / Nitrogen Metabolism Ec:3.5.1.1 Ec:3.5.1.38 | L-asparagine + H2O -> L-aspartate + Ammonium | cytosol | 3.5.1.38 | 553573.3.2680_15.peg | -
ASPTA: Aspartate Transaminase | 2-Oxoglutarate + L-aspartate <-> L-glutamate + Oxaloacetate | cytosol | 2.6.1.1 | 553573.3.1293.peg or 553573.3.1725.peg | -

Genes: 553573.3.1538.peg, 553573.3.2641.peg, 553573.3.204.peg, 553573.3.1263_25.peg, 553573.3.293_26.peg, 553573.3.292_23.peg, 553573.3.1293.peg, 553573.3.1725.peg, 553573.3.2680_15.peg